Glycerophospholipid metabolism in Escherichia coli KTE132 (part 2 of 2)
Subsystem of AGORA2 Escherichia coli KTE132, a genome-scale metabolic model of Escherichia coli KTE132, version 2.01. It holds 204 reactions and 71 genes.

- H+ + Phosphatidylserine (14-methyl-hexadecanoyl, anteiso-C17) -> CO2 + Phosphatidylethanolamine (14-methyl-hexadecanoyl, anteiso-C17) in the cytosol. anteisoheptadecanoyl-phosphatidylserine decarboxylase (EC 4.1.1.65), encoded by A1YI_RS22760.
- Glycerol 3-phosphate + H+ + fa1coa,Iso-C14:0 CoA Isotetradecanoyl-CoA -> 1-isotetradecanoyl-sn-glycerol 3-phosphate (12-methyl-tridecanoyl, iso-C14) + CoA in the cytosol. isotetradecanoyl-glycerol-3-phosphate O-acyltransferase (EC 2.3.1.15), encoded by (WP_001272796.1 or A1YI_RS23635) or (A1YI_RS04655 and A1YI_RS16025).
- 1-isotetradecanoyl-sn-glycerol 3-phosphate (12-methyl-tridecanoyl, iso-C14) + fa1coa,Iso-C14:0 CoA Isotetradecanoyl-CoA -> CoA + H+ + 1,2-diisotetradecanoyl-sn-glycerol 3-phosphate (12-methyl-tridecanoyl, iso-C14) in the cytosol. isotetradecanoyl-1-acylglycerol-3-phosphate O-acyltransferase (EC 2.3.1.51), encoded by WP_000965712.1 or A1YI_RS04870.
- CTP + H+ + 1,2-diisotetradecanoyl-sn-glycerol 3-phosphate (12-methyl-tridecanoyl, iso-C14) -> CDP-1,2-diisotetradecanoylglycerol (12-methyl-tridecanoyl, iso-C14) + Diphosphate in the cytosol. isotetradecanoyl-phosphatidate cytidylyltransferase (EC 2.7.7.41), encoded by A1YI_RS13825 or WP_000922446.1 or A1YI_RS20750.
- CDP-1,2-diisotetradecanoylglycerol (12-methyl-tridecanoyl, iso-C14) + Glycerol 3-phosphate -> CMP + H+ + Phosphatidylglycerophosphate (12-methyltridecanoyl, iso-C14) in the cytosol. isotetradecanoyl-CDPdiacylglycerolsn-glycerol-3-phosphate 3-phosphatidyltransferase (EC 2.7.8.5), encoded by A1YI_RS13830 or WP_001160187.1 or A1YI_RS11145.
- H2O + Phosphatidylglycerophosphate (12-methyltridecanoyl, iso-C14) -> Phosphatidylglycerol (12-methyltridecanoyl, iso-C14) + phosphate in the cytosol. isotetradecanoyl-Phosphatidylglycerophosphate phosphohydrolase (EC 3.1.3.27), encoded by (A1YI_RS19550 or WP_000154044.1) or (A1YI_RS14480 or WP_001256538.1).
- CDP-1,2-diisotetradecanoylglycerol (12-methyl-tridecanoyl, iso-C14) + L-serine -> CMP + H+ + Phosphatidylserine (12-methyl-tridecanoyl, iso-C14) in the cytosol. isotetradecanoyl-CDPdiacylglycerol-serine O-phosphatidyltransferase (EC 2.7.8.8), encoded by A1YI_RS07275.
- H+ + Phosphatidylserine (12-methyl-tridecanoyl, iso-C14) -> CO2 + Phosphatidylethanolamine (12-methyl-tridecanoyl, iso-C14) in the cytosol. isotetradecanoyl-phosphatidylserine decarboxylase (EC 4.1.1.65), encoded by A1YI_RS22760.
- Glycerol 3-phosphate + H+ + fa3coa,Iso-C15:0 CoA Isopentadecanoyl-CoA -> 1-isopentadecanoyl-sn-glycerol 3-phosphate (13-methyl-tetradecanoyl, iso-C15) + CoA in the cytosol. isopentadecanoyl-glycerol-3-phosphate O-acyltransferase (EC 2.3.1.15), encoded by (WP_001272796.1 or A1YI_RS23635) or (A1YI_RS16025 and A1YI_RS04655).
- 1-isopentadecanoyl-sn-glycerol 3-phosphate (13-methyl-tetradecanoyl, iso-C15) + fa3coa,Iso-C15:0 CoA Isopentadecanoyl-CoA -> CoA + H+ + 1,2-diisopentadecanoyl-sn-glycerol 3-phosphate (13-methyl-tetradecanoyl, iso-C15) in the cytosol. isopentadecanoyl-1-acylglycerol-3-phosphate O-acyltransferase (EC 2.3.1.51), encoded by A1YI_RS04870 or WP_000965712.1.
- CTP + H+ + 1,2-diisopentadecanoyl-sn-glycerol 3-phosphate (13-methyl-tetradecanoyl, iso-C15) -> CDP-1,2-diisopentadecanoylglycerol (13-methyl-tetradecanoyl, iso-C15) + Diphosphate in the cytosol. isopentadecanoyl-phosphatidate cytidylyltransferase (EC 2.7.7.41), encoded by A1YI_RS20750 or WP_000922446.1 or A1YI_RS13825.
- CDP-1,2-diisopentadecanoylglycerol (13-methyl-tetradecanoyl, iso-C15) + Glycerol 3-phosphate -> CMP + H+ + Phosphatidylglycerophosphate (13-methyltetradecanoyl, iso-C15) in the cytosol. isopentadecanoyl-CDPdiacylglycerolsn-glycerol-3-phosphate 3-phosphatidyltransferase (EC 2.7.8.5), encoded by A1YI_RS11145 or WP_001160187.1 or A1YI_RS13830.
- H2O + Phosphatidylglycerophosphate (13-methyltetradecanoyl, iso-C15) -> Phosphatidylglycerol (13-methyltetradecanoyl, iso-C15) + phosphate in the cytosol. isopentadecanoyl-Phosphatidylglycerophosphate phosphohydrolase (EC 3.1.3.27), encoded by (WP_000154044.1 or A1YI_RS19550) or (WP_001256538.1 or A1YI_RS14480).
- CDP-1,2-diisopentadecanoylglycerol (13-methyl-tetradecanoyl, iso-C15) + L-serine -> CMP + H+ + Phosphatidylserine (13-methyl-tetradecanoyl, iso-C15) in the cytosol. isopentadecanoyl-CDPdiacylglycerol-serine O-phosphatidyltransferase (EC 2.7.8.8), encoded by A1YI_RS07275.
- H+ + Phosphatidylserine (13-methyl-tetradecanoyl, iso-C15) -> CO2 + Phosphatidylethanolamine (13-methyl-tetradecanoyl, iso-C15) in the cytosol. isopentadecanoyl-phosphatidylserine decarboxylase (EC 4.1.1.65), encoded by A1YI_RS22760.
- Glycerol 3-phosphate + H+ + fa6coa,Iso-C16:0 CoA Isohexadecanoyl-CoA -> 1-isohexadecanoyl-sn-glycerol 3-phosphate (14-methyl-pentadecanoyl, iso-C16) + CoA in the cytosol. isohexadecanoyl-glycerol-3-phosphate O-acyltransferase (EC 2.3.1.15), encoded by (WP_001272796.1 or A1YI_RS23635) or (A1YI_RS04655 and A1YI_RS16025).
- 1-isohexadecanoyl-sn-glycerol 3-phosphate (14-methyl-pentadecanoyl, iso-C16) + fa6coa,Iso-C16:0 CoA Isohexadecanoyl-CoA -> CoA + H+ + 1,2-diisohexadecanoyl-sn-glycerol 3-phosphate (14-methyl-pentadecanoyl, iso-C16) in the cytosol. isohexadecanoyl-1-acylglycerol-3-phosphate O-acyltransferase (EC 2.3.1.51), encoded by WP_000965712.1 or A1YI_RS04870.
- CTP + H+ + 1,2-diisohexadecanoyl-sn-glycerol 3-phosphate (14-methyl-pentadecanoyl, iso-C16) -> CDP-1,2-diisohexadecanoylglycerol (14-methyl-pentadecanoyl, iso-C16) + Diphosphate in the cytosol. isohexadecanoyl-phosphatidate cytidylyltransferase (EC 2.7.7.41), encoded by A1YI_RS13825 or WP_000922446.1 or A1YI_RS20750.
- CDP-1,2-diisohexadecanoylglycerol (14-methyl-pentadecanoyl, iso-C16) + Glycerol 3-phosphate -> CMP + H+ + Phosphatidylglycerophosphate (14-methylpentadecanoyl, iso-C16) in the cytosol. isohexadecanoyl-CDPdiacylglycerolsn-glycerol-3-phosphate 3-phosphatidyltransferase (EC 2.7.8.5), encoded by WP_001160187.1 or A1YI_RS13830 or A1YI_RS11145.
- H2O + Phosphatidylglycerophosphate (14-methylpentadecanoyl, iso-C16) -> Phosphatidylglycerol (14-methylpentadecanoyl, iso-C16) + phosphate in the cytosol. isohexadecanoyl-Phosphatidylglycerophosphate phosphohydrolase (EC 3.1.3.27), encoded by (WP_000154044.1 or A1YI_RS19550) or (WP_001256538.1 or A1YI_RS14480).
- CDP-1,2-diisohexadecanoylglycerol (14-methyl-pentadecanoyl, iso-C16) + L-serine -> CMP + H+ + Phosphatidylserine (14-methyl-pentadecanoyl, iso-C16) in the cytosol. isohexadecanoyl-CDPdiacylglycerol-serine O-phosphatidyltransferase (EC 2.7.8.8), encoded by A1YI_RS07275.
- H+ + Phosphatidylserine (14-methyl-pentadecanoyl, iso-C16) -> CO2 + Phosphatidylethanolamine (14-methyl-pentadecanoyl, iso-C16) in the cytosol. isohexadecanoyl-phosphatidylserine decarboxylase (EC 4.1.1.65), encoded by A1YI_RS22760.
- Glycerol 3-phosphate + fa11coa, Iso-C17:0 CoA Isoheptadecanoyl-CoA -> 1-isoheptadecanoyl-sn-glycerol 3-phosphate (15-methyl-hexadecanoyl, iso-C17) + CoA in the cytosol. isoheptadecanoyl-glycerol-3-phosphate O-acyltransferase (EC 2.3.1.15), encoded by (WP_001272796.1 or A1YI_RS23635) or (A1YI_RS04655 and A1YI_RS16025).
- 1-isoheptadecanoyl-sn-glycerol 3-phosphate (15-methyl-hexadecanoyl, iso-C17) + fa11coa, Iso-C17:0 CoA Isoheptadecanoyl-CoA -> CoA + 1,2-diisoheptadecanoyl-sn-glycerol 3-phosphate (15-methyl-hexadecanoyl, iso-C17) in the cytosol. isoheptadecanoyl-1-acylglycerol-3-phosphate O-acyltransferase (EC 2.3.1.51), encoded by WP_000965712.1 or A1YI_RS04870.
- CTP + H+ + 1,2-diisoheptadecanoyl-sn-glycerol 3-phosphate (15-methyl-hexadecanoyl, iso-C17) -> CDP-1,2-diisoheptadecanoylglycerol (15-methyl-hexadecanoyl, iso-C17) + Diphosphate in the cytosol. isoheptadecanoyl-phosphatidate cytidylyltransferase (EC 2.7.7.41), encoded by A1YI_RS13825 or A1YI_RS20750 or WP_000922446.1.
- CDP-1,2-diisoheptadecanoylglycerol (15-methyl-hexadecanoyl, iso-C17) + Glycerol 3-phosphate -> CMP + H+ + Phosphatidylglycerophosphate (15-methyl-hexadecanoyl, iso-C17) in the cytosol. isoheptadecanoyl-CDPdiacylglycerolsn-glycerol-3-phosphate 3-phosphatidyltransferase (EC 2.7.8.5), encoded by A1YI_RS13830 or WP_001160187.1 or A1YI_RS11145.
- H2O + Phosphatidylglycerophosphate (15-methyl-hexadecanoyl, iso-C17) -> Phosphatidylglycerol (15-methyl-hexadecanoyl, iso-C17) + phosphate in the cytosol. isoheptadecanoyl-Phosphatidylglycerophosphate phosphohydrolase (EC 3.1.3.27), encoded by (WP_000154044.1 or A1YI_RS19550) or (WP_001256538.1 or A1YI_RS14480).
- CDP-1,2-diisoheptadecanoylglycerol (15-methyl-hexadecanoyl, iso-C17) + L-serine -> CMP + H+ + Phosphatidylserine (15-methyl-hexadecanoyl, iso-C17) in the cytosol. isoheptadecanoyl-CDPdiacylglycerol-serine O-phosphatidyltransferase (EC 2.7.8.8), encoded by A1YI_RS07275.
- H+ + Phosphatidylserine (15-methyl-hexadecanoyl, iso-C17) -> CO2 + Phosphatidylethanolamine (15-methyl-hexadecanoyl, iso-C17) in the cytosol. isoheptadecanoyl-phosphatidylserine decarboxylase (EC 4.1.1.65), encoded by A1YI_RS22760.
- Glycerol 3-phosphate + NAD+ <-> Dihydroxyacetone phosphate + H+ + NADH in the cytosol. Glycerol-3-Phosphate Dehydrogenase (NAD) (EC 1.1.1.94), encoded by A1YI_RS01895 or A1YI_RS01895.
- Dihydroxyacetone phosphate + H2O -> glycerone + phosphate in the cytosol. Alkaline Phosphatase (EC 3.1.3.1), encoded by A1YI_RS19715 or WP_000814403.1.
- Acyl coenzyme A + Dihydroxyacetone phosphate <-> 1-acylglycerone 3-phosphate(2-) + CoA + H+ in the cytosol. Acyl-CoA:glycerone-phosphate O-acyltransferase, encoded by A1YI_RS23780 or WP_001122777.1.
- Glycerol 3-phosphate + NADP+ -> Dihydroxyacetone phosphate + H+ + NADPH in the cytosol. glycerol-3-phosphate dehydrogenase (NADP) (EC 1.1.1.94), encoded by A1YI_RS01895 or A1YI_RS01895.
- Glycerol 3-phosphate + Ubiquinone-8 -> Dihydroxyacetone phosphate + Ubiquinol-8 in the cytosol. glycerol-3-phosphate dehydrogenase (ubiquinone-8) (EC 1.1.99.5), encoded by (A1YI_RS02845 or WP_000448136.1) or ((WP_001209927.1 or A1YI_RS09155) and (A1YI_RS09160 or WP_000857262.1)).
- Glycerol 3-phosphate + Menaquinone 8 -> Dihydroxyacetone phosphate + Menaquinol 8 in the cytosol. glycerol-3-phosphate dehydrogenase (menaquinone-8) (EC 1.1.99.5), encoded by (WP_000448136.1 or A1YI_RS02845) or ((WP_000857262.1 or A1YI_RS09160) and (A1YI_RS09155 or WP_001209927.1)).
- 2-Demethylmenaquinone 8 + Glycerol 3-phosphate -> 2-Demethylmenaquinol 8 + Dihydroxyacetone phosphate in the cytosol. glycerol-3-phosphate dehydrogenase (demethylmenaquinone-8) (EC 1.1.99.5), encoded by (A1YI_RS02845 or WP_000448136.1) or ((WP_001209927.1 or A1YI_RS09155) and (WP_000857262.1 or A1YI_RS09160)).
- FAD + Glycerol 3-phosphate -> Dihydroxyacetone phosphate + FADH2 in the cytosol. glycerol 3 phosphate dehydrogenase FAD irreversible, encoded by (WP_001209927.1 or A1YI_RS09155) or (WP_000448136.1 or A1YI_RS02845) or (WP_000857262.1 or A1YI_RS09160).
- CDP-1,2-ditetradecanoylglycerol + L-serine -> CMP + H+ + phosphatidylserine (ditetradecanoyl, n-C14:0) in the cytosol. Phosphatidylserine syntase (n-C14:0) (EC 2.7.8.8), encoded by A1YI_RS07275.
- H+ + phosphatidylserine (ditetradecanoyl, n-C14:0) -> CO2 + phosphatidylethanolamine (ditetradecanoyl, n-C14:0) in the cytosol. Phosphatidylserine decarboxylase (n-C14:0) (EC 4.1.1.65), encoded by A1YI_RS22760.
- N-Acyl-L-amino acid + H2O <-> R total + H+ + L-2-Amino acid in the cytosol. N-Acyl-L-amino-acid amidohydrolase, encoded by WP_001277801.1.
- ATP + CoA + Pimelate -> AMP + Pimeloyl-CoA + Diphosphate in the cytosol. 6-carboxyhexanoate-CoA ligase (EC 6.2.1.14), no gene assigned.
- 1,2-Diacyl-sn-glycerol (didodecanoyl, n-C12:0) + ATP -> ADP + H+ + 1,2-didodecanoyl-sn-glycerol 3-phosphate in the cytosol. diacylglycerol kinase (n-C12:0) (EC 2.7.1.107), encoded by A1YI_RS23630 or WP_000002907.1.
- 1,2-Diacyl-sn-glycerol (ditetradecanoyl, n-C14:0) + ATP -> ADP + H+ + 1,2-ditetradecanoyl-sn-glycerol 3-phosphate in the cytosol. diacylglycerol kinase (n-C14:0) (EC 2.7.1.107), encoded by WP_000002907.1 or A1YI_RS23630.
- 1,2-Diacyl-sn-glycerol (ditetradec-7-enoyl, n-C14:1) + ATP -> ADP + H+ + 1,2-ditetradec-7-enoyl-sn-glycerol 3-phosphate in the cytosol. diacylglycerol kinase (n-C14:1) (EC 2.7.1.107), encoded by WP_000002907.1 or A1YI_RS23630.
- 1,2-Diacyl-sn-glycerol (dihexadecanoyl, n-C16:0) + ATP -> ADP + H+ + 1,2-dihexadecanoyl-sn-glycerol 3-phosphate in the cytosol. diacylglycerol kinase (n-C16:0) (EC 2.7.1.107), encoded by WP_000002907.1 or A1YI_RS23630.
- 1,2-Diacyl-sn-glycerol (dihexadec-9-enoyl, n-C16:1) + ATP -> ADP + H+ + 1,2-dihexadec-9-enoyl-sn-glycerol 3-phosphate in the cytosol. diacylglycerol kinase (n-C16:1) (EC 2.7.1.107), encoded by WP_000002907.1 or A1YI_RS23630.
- 1,2-Diacyl-sn-glycerol (dioctadecanoyl, n-C18:0) + ATP -> ADP + H+ + 1,2-dioctadecanoyl-sn-glycerol 3-phosphate in the cytosol. diacylglycerol kinase (n-C18:0) (EC 2.7.1.107), encoded by A1YI_RS23630 or WP_000002907.1.
- 1,2-Diacyl-sn-glycerol (dioctadec-11-enoyl, n-C18:1) + ATP -> ADP + H+ + 1,2-dioctadec-11-enoyl-sn-glycerol 3-phosphate in the cytosol. diacylglycerol kinase (n-C18:1) (EC 2.7.1.107), encoded by A1YI_RS23630 or WP_000002907.1.
- (2-Aminoethyl)phosphonate + CTP + H+ -> CMP-2-aminoethylphosphonate + Diphosphate in the cytosol. Ethanolamine-Phosphate Cytidylyltransferase (EC 2.7.7.14), encoded by A1YI_RS18590.
- sn-Glycero-3-phosphocholine + H2O -> Choline + Glycerol 3-phosphate + H+ in the cytosol. Glycerophosphodiester Phosphodiesterase (Glycerophosphocholine) (EC 3.1.4.2, 3.1.4.46), encoded by (A1YI_RS02745 or WP_000073613.1 or WP_000779105.1) or A1YI_RS09170.
- Choline + NADP+ <-> betaine aldehyde + H+ + NADPH in the cytosol. Choline dehydrogenase (NADP), encoded by A1YI_RS15410 or WP_000741518.1 or A1YI_RS01985 or A1YI_RS22230 or A1YI_RS19955 or A1YI_RS13480 or WP_000737348.1.
- cholesterol + Phosphatidylcholine -> lysophosphatidylcholine + cholesterol ester in the cytosol. Phosphatidylcholine:Sterol O-Acyltransferase (EC 2.3.1.43), encoded by A1YI_RS17580 or WP_000524942.1 or WP_000118826.1.
- 2-Acyl-Sn-Glycero-3-Phosphocholine <-> lysophosphatidylcholine in the cytosol. Lysolecithin 2,3-acylmutase, encoded by WP_000071134.1 or A1YI_RS04070.
- 1,2-Dianteisoheptadecanoyl-sn-glycerol + ATP -> ADP + H+ + 1,2-dianteisoheptadecanoyl-sn-glycerol 3-phosphate (14-methyl-hexadecanoyl, anteiso-C17) in the cytosol. anteisoheptadecanoyl-Diacylglycerol kinase (EC 2.7.1.107), encoded by WP_000002907.1 or A1YI_RS23630.
- 1,2-Dianteisopentadecanoyl-sn-glycerol + ATP -> ADP + H+ + 1,2-dianteisopentadecanoyl-sn-glycerol 3-phosphate (12-methyl-tetradecanoyl, anteiso-C15) in the cytosol. anteisopentadecanoyl-Diacylglycerol kinase (EC 2.7.1.107), encoded by WP_000002907.1 or A1YI_RS23630.
- 1,2-Diisoheptadecanoyl-sn-glycerol + ATP -> ADP + H+ + 1,2-diisoheptadecanoyl-sn-glycerol 3-phosphate (15-methyl-hexadecanoyl, iso-C17) in the cytosol. isoheptadecanoyl-Diacylglycerol kinase (EC 2.7.1.107), encoded by WP_000002907.1 or A1YI_RS23630.
- 1,2-Diisohexadecanoyl-sn-glycerol + ATP -> ADP + H+ + 1,2-diisohexadecanoyl-sn-glycerol 3-phosphate (14-methyl-pentadecanoyl, iso-C16) in the cytosol. isohexadecanoyl-Diacylglycerol kinase (EC 2.7.1.107), encoded by A1YI_RS23630 or WP_000002907.1.
- 1,2-Diisopentadecanoyl-sn-glycerol + ATP -> ADP + H+ + 1,2-diisopentadecanoyl-sn-glycerol 3-phosphate (13-methyl-tetradecanoyl, iso-C15) in the cytosol. isopentadecanoyl-Diacylglycerol kinase (EC 2.7.1.107), encoded by A1YI_RS23630 or WP_000002907.1.
- 1,2-Diisotetradecanoyl-sn-glycerol + ATP -> ADP + H+ + 1,2-diisotetradecanoyl-sn-glycerol 3-phosphate (12-methyl-tridecanoyl, iso-C14) in the cytosol. isotetradecanoyl-Diacylglycerol kinase (EC 2.7.1.107), encoded by WP_000002907.1 or A1YI_RS23630.
- 1-Acyl-sn-glycero-3-phosphoethanolamine (n-C12:0) + H2O -> laurate + sn-Glycero-3-phosphoethanolamine + H+ in the cytosol. Lysophospholipase L1 (2-acylglycerophosphoethanolamine, n-C12:0) (EC 3.1.1.5), encoded by WP_000487654.1 or A1YI_RS00745.
- sn-Glycero-3-phosphoethanolamine + H2O -> Ethanolamine + Glycerol 3-phosphate + H+ in the cytosol. Glycerophosphodiester phosphodiesterase (Glycerophosphoethanolamine) (EC 3.1.4.46), encoded by (WP_000779105.1 or WP_000073613.1 or A1YI_RS02745) or A1YI_RS09170.
- 1-Acyl-sn-glycero-3-phosphoethanolamine (n-C14:0) + H2O -> sn-Glycero-3-phosphoethanolamine + H+ + tetradecanoate (n-C14:0) in the cytosol. Lysophospholipase L1 (2-acylglycerophosphoethanolamine, n-C14:0) (EC 3.1.1.5), encoded by A1YI_RS00745 or WP_000487654.1.
- 1-Acyl-sn-glycero-3-phosphoethanolamine (n-C14:1) + H2O -> sn-Glycero-3-phosphoethanolamine + H+ + tetradecenoate (n-C14:1) in the cytosol. Lysophospholipase L1 (2-acylglycerophosphoethanolamine, n-C14:1) (EC 3.1.1.5), encoded by A1YI_RS00745 or WP_000487654.1.
- 1-Acyl-sn-glycero-3-phosphoethanolamine (n-C16:0) + H2O -> sn-Glycero-3-phosphoethanolamine + H+ + Hexadecanoate (n-C16:0) in the cytosol. Lysophospholipase L1 (2-acylglycerophosphoethanolamine, n-C16:0) (EC 3.1.1.5), encoded by WP_000487654.1 or A1YI_RS00745.
- 1-Acyl-sn-glycero-3-phosphoethanolamine (n-C16:1) + H2O -> sn-Glycero-3-phosphoethanolamine + H+ + Hexadecenoate (n-C16:1) in the cytosol. Lysophospholipase L1 (2-acylglycerophosphoethanolamine, n-C16:1) (EC 3.1.1.5), encoded by A1YI_RS00745 or WP_000487654.1.
- 1-Acyl-sn-glycero-3-phosphoethanolamine (n-C18:0) + H2O -> sn-Glycero-3-phosphoethanolamine + H+ + octadecanoate (n-C18:0) in the cytosol. Lysophospholipase L1 (2-acylglycerophosphoethanolamine, n-C18:0) (EC 3.1.1.5), encoded by A1YI_RS00745 or WP_000487654.1.
- 1-Acyl-sn-glycero-3-phosphoethanolamine (n-C18:1) + H2O -> sn-Glycero-3-phosphoethanolamine + H+ + octadecenoate (n-C18:1) in the cytosol. Lysophospholipase L1 (2-acylglycerophosphoethanolamine, n-C18:1) (EC 3.1.1.5), encoded by A1YI_RS00745 or WP_000487654.1.
- 1-Acyl-sn-glycero-3-phosphoglycerol (n-C12:0) + H2O -> laurate + Glycerophosphoglycerol + H+ in the cytosol. Lysophospholipase L1 (2-acylglycerophosphoglycerol, n-C12:0) (EC 3.1.1.5), encoded by WP_000487654.1 or A1YI_RS00745.
- Glycerophosphoglycerol + H2O -> Glycerol 3-phosphate + Glycerol + H+ in the cytosol. Glycerophosphodiester phosphodiesterase (Glycerophosphoglycerol) (EC 3.1.4.46), encoded by (A1YI_RS02745 or WP_000073613.1 or WP_000779105.1) or A1YI_RS09170.
- 1-Acyl-sn-glycero-3-phosphoglycerol (n-C14:0) + H2O -> Glycerophosphoglycerol + H+ + tetradecanoate (n-C14:0) in the cytosol. Lysophospholipase L1 (2-acylglycerophosphoglycerol, n-C14:0) (EC 3.1.1.5), encoded by WP_000487654.1 or A1YI_RS00745.
- 1-Acyl-sn-glycero-3-phosphoglycerol (n-C14:1) + H2O -> Glycerophosphoglycerol + H+ + tetradecenoate (n-C14:1) in the cytosol. Lysophospholipase L1 (2-acylglycerophosphoglycerol, n-C14:1) (EC 3.1.1.5), encoded by A1YI_RS00745 or WP_000487654.1.
- 1-Acyl-sn-glycero-3-phosphoglycerol (n-C16:0) + H2O -> Glycerophosphoglycerol + H+ + Hexadecanoate (n-C16:0) in the cytosol. Lysophospholipase L1 (2-acylglycerophosphoglycerol, n-C16:0) (EC 3.1.1.5), encoded by A1YI_RS00745 or WP_000487654.1.
- 1-Acyl-sn-glycero-3-phosphoglycerol (n-C16:1) + H2O -> Glycerophosphoglycerol + H+ + Hexadecenoate (n-C16:1) in the cytosol. Lysophospholipase L1 (2-acylglycerophosphoglycerol, n-C16:1) (EC 3.1.1.5), encoded by WP_000487654.1 or A1YI_RS00745.
- 1-Acyl-sn-glycero-3-phosphoglycerol (n-C18:0) + H2O -> Glycerophosphoglycerol + H+ + octadecanoate (n-C18:0) in the cytosol. Lysophospholipase L1 (2-acylglycerophosphoglycerol, n-C18:0) (EC 3.1.1.5), encoded by A1YI_RS00745 or WP_000487654.1.
- 1-Acyl-sn-glycero-3-phosphoglycerol (n-C18:1) + H2O -> Glycerophosphoglycerol + H+ + octadecenoate (n-C18:1) in the cytosol. Lysophospholipase L1 (2-acylglycerophosphoglycerol, n-C18:1) (EC 3.1.1.5), encoded by WP_000487654.1 or A1YI_RS00745.
- 2-dodecanoyl-sn-glycerol 3-phosphate + H2O -> laurate + Glycerol 3-phosphate + 2 H+ in the cytosol. Lysophospholipase L2 (2-acylglycerophosphotidate, n-C12:0) (EC 3.1.1.5), encoded by WP_000487654.1 or A1YI_RS00745.
- 2-tetradecanoyl-sn-glycerol 3-phosphate + H2O -> Glycerol 3-phosphate + 2 H+ + tetradecanoate (n-C14:0) in the cytosol. Lysophospholipase L2 (2-acylglycerophosphotidate, n-C14:0) (EC 3.1.1.5), encoded by A1YI_RS00745 or WP_000487654.1.
- 2-tetradec-7-enoyl-sn-glycerol 3-phosphate + H2O -> Glycerol 3-phosphate + 2 H+ + tetradecenoate (n-C14:1) in the cytosol. Lysophospholipase L2 (2-acylglycerophosphotidate, n-C14:1) (EC 3.1.1.5), encoded by A1YI_RS00745 or WP_000487654.1.
- 2-hexadecanoyl-sn-glycerol 3-phosphate + H2O -> Glycerol 3-phosphate + 2 H+ + Hexadecanoate (n-C16:0) in the cytosol. Lysophospholipase L2 (2-acylglycerophosphotidate, n-C16:0) (EC 3.1.1.5), encoded by A1YI_RS00745 or WP_000487654.1.
- 2-hexadec-9-enoyl-sn-glycerol 3-phosphate + H2O -> Glycerol 3-phosphate + 2 H+ + Hexadecenoate (n-C16:1) in the cytosol. Lysophospholipase L2 (2-acylglycerophosphotidate, n-C16:1) (EC 3.1.1.5), encoded by A1YI_RS00745 or WP_000487654.1.
- 2-octadecanoyl-sn-glycerol 3-phosphate + H2O -> Glycerol 3-phosphate + 2 H+ + octadecanoate (n-C18:0) in the cytosol. Lysophospholipase L2 (2-acylglycerophosphotidate, n-C18:0) (EC 3.1.1.5), encoded by WP_000487654.1 or A1YI_RS00745.
- 2-octadec-11-enoyl-sn-glycerol 3-phosphate + H2O -> Glycerol 3-phosphate + 2 H+ + octadecenoate (n-C18:1) in the cytosol. Lysophospholipase L2 (2-acylglycerophosphotidate, n-C18:1) (EC 3.1.1.5), encoded by A1YI_RS00745 or WP_000487654.1.
- 2-Acyl-sn-glycero-3-phosphoethanolamine (n-C12:0) + H2O -> laurate + sn-Glycero-3-phosphoethanolamine + H+ in the cytosol. Lysophospholipase L2 (2-acylglycerophosphoethanolamine, n-C12:0) (EC 3.1.1.5), encoded by WP_000487654.1 or A1YI_RS00745.
- 2-Acyl-sn-glycero-3-phosphoethanolamine (n-C14:0) + H2O -> sn-Glycero-3-phosphoethanolamine + H+ + tetradecanoate (n-C14:0) in the cytosol. Lysophospholipase L2 (2-acylglycerophosphoethanolamine, n-C14:0) (EC 3.1.1.5), encoded by A1YI_RS00745 or WP_000487654.1.
- 2-Acyl-sn-glycero-3-phosphoethanolamine (n-C14:1) + H2O -> sn-Glycero-3-phosphoethanolamine + H+ + tetradecenoate (n-C14:1) in the cytosol. Lysophospholipase L2 (2-acylglycerophosphoethanolamine, n-C14:1) (EC 3.1.1.5), encoded by WP_000487654.1 or A1YI_RS00745.
- 2-Acyl-sn-glycero-3-phosphoethanolamine (n-C16:0) + H2O -> sn-Glycero-3-phosphoethanolamine + H+ + Hexadecanoate (n-C16:0) in the cytosol. Lysophospholipase L2 (2-acylglycerophosphoethanolamine, n-C16:0) (EC 3.1.1.5), encoded by WP_000487654.1 or A1YI_RS00745.
- 2-Acyl-sn-glycero-3-phosphoethanolamine (n-C16:1) + H2O -> sn-Glycero-3-phosphoethanolamine + H+ + Hexadecenoate (n-C16:1) in the cytosol. Lysophospholipase L2 (2-acylglycerophosphoethanolamine, n-C16:1) (EC 3.1.1.5), encoded by WP_000487654.1 or A1YI_RS00745.
- 2-Acyl-sn-glycero-3-phosphoethanolamine (n-C18:0) + H2O -> sn-Glycero-3-phosphoethanolamine + H+ + octadecanoate (n-C18:0) in the cytosol. Lysophospholipase L2 (2-acylglycerophosphoethanolamine, n-C18:0) (EC 3.1.1.5), encoded by A1YI_RS00745 or WP_000487654.1.
- 2-Acyl-sn-glycero-3-phosphoethanolamine (n-C18:1) + H2O -> sn-Glycero-3-phosphoethanolamine + H+ + octadecenoate (n-C18:1) in the cytosol. Lysophospholipase L2 (2-acylglycerophosphoethanolamine, n-C18:1) (EC 3.1.1.5), encoded by A1YI_RS00745 or WP_000487654.1.
- 2-Acyl-sn-glycero-3-phosphoglycerol (n-C12:0) + H2O -> laurate + Glycerophosphoglycerol + H+ in the cytosol. Lysophospholipase L2 (2-acylglycerophosphoglycerol, n-C12:0) (EC 3.1.1.5), encoded by A1YI_RS00745 or WP_000487654.1.
- 2-Acyl-sn-glycero-3-phosphoglycerol (n-C14:0) + H2O -> Glycerophosphoglycerol + H+ + tetradecanoate (n-C14:0) in the cytosol. Lysophospholipase L2 (2-acylglycerophosphoglycerol, n-C14:0) (EC 3.1.1.5), encoded by A1YI_RS00745 or WP_000487654.1.
- 2-Acyl-sn-glycero-3-phosphoglycerol (n-C14:1) + H2O -> Glycerophosphoglycerol + H+ + tetradecenoate (n-C14:1) in the cytosol. Lysophospholipase L2 (2-acylglycerophosphoglycerol, n-C14:1) (EC 3.1.1.5), encoded by A1YI_RS00745 or WP_000487654.1.
- 2-Acyl-sn-glycero-3-phosphoglycerol (n-C16:0) + H2O -> Glycerophosphoglycerol + H+ + Hexadecanoate (n-C16:0) in the cytosol. Lysophospholipase L2 (2-acylglycerophosphoglycerol, n-C16:0) (EC 3.1.1.5), encoded by WP_000487654.1 or A1YI_RS00745.
- 2-Acyl-sn-glycero-3-phosphoglycerol (n-C16:1) + H2O -> Glycerophosphoglycerol + H+ + Hexadecenoate (n-C16:1) in the cytosol. Lysophospholipase L2 (2-acylglycerophosphoglycerol, n-C16:1) (EC 3.1.1.5), encoded by A1YI_RS00745 or WP_000487654.1.
- 2-Acyl-sn-glycero-3-phosphoglycerol (n-C18:0) + H2O -> Glycerophosphoglycerol + H+ + octadecanoate (n-C18:0) in the cytosol. Lysophospholipase L2 (2-acylglycerophosphoglycerol, n-C18:0) (EC 3.1.1.5), encoded by WP_000487654.1 or A1YI_RS00745.
- 2-Acyl-sn-glycero-3-phosphoglycerol (n-C18:1) + H2O -> Glycerophosphoglycerol + H+ + octadecenoate (n-C18:1) in the cytosol. Lysophospholipase L2 (2-acylglycerophosphoglycerol, n-C18:1) (EC 3.1.1.5), encoded by WP_000487654.1 or A1YI_RS00745.
- H2O + Serine phosphoethanolamine <-> O-phosphonatoethanaminium(1-) + H+ + L-serine in the cytosol. Serine-phosphoethanolamine ethanolaminephosphohydrolase, encoded by A1YI_RS04785.
- CTP + O-phosphonatoethanaminium(1-) + H+ -> CDP-ethanolamine(1-) + Diphosphate in the cytosol. Phosphoethanolamine Cytidyltransferase (EC 2.7.7.14), encoded by A1YI_RS18590.
- 1-alkyl 2-acylglycerol + CDP-ethanolamine(1-) + H+ -> 1-alkyl 2-acylglycerol 3-phosphoethanolamine + CMP + H2O in the cytosol. Alkyl Acylglycerol Phosphoethanolamine Transferase, encoded by A1YI_RS21180 or WP_000964131.1.
- S-Adenosyl-L-methionine + O-phosphonatoethanaminium(1-) <-> N-methylethanolaminium phosphate(1-) + S-Adenosyl-L-homocysteine + H+ in the cytosol. S-Adenosyl-L-Methionine:Ethanolamine-Phosphate N-Methyltransferase (EC 2.1.1.103), encoded by WP_000138997.1.
- N-methylethanolaminium phosphate(1-) + CTP + H+ <-> CDP-N-methylethanolamine + Diphosphate in the cytosol. CTP:N-methylethanolamine-phosphate cytidylyltransferase, encoded by A1YI_RS06655 or WP_000246138.1.